EMBL GEMs Marinospirillum alkaliphilum DSM 21637: genome-scale metabolic model of Marinospirillum alkaliphilum DSM 21637
Built automatically with CarveMe from the RefSeq genome (Machado et al. 2018, PMID 30192979).

The model has 1681 reactions, 1262 metabolites and 770 genes. Metabolites by compartment: cytosol 829, periplasm 258, extracellular space 175.
The model file names no subsystems; reactions are grouped by the subsystem or pathway that their identifiers have in BiGG, VMH, KEGG or MetaCyc, so a group may be only a fragment of its pathway.

Subsystems (reactions, genes):
- Exchange and demand reactions: 174, 0
- Glycerophospholipid metabolism: 172, 19
- Transport, Outer Membrane Porin: 139, 4
- Cofactor and Prosthetic Group Biosynthesis: 136, 123
- Transport, Inner Membrane: 135, 57
- Cell Envelope Biosynthesis: 111, 40
- Nucleotide Salvage Pathway: 87, 54
- Alternate Carbon Metabolism: 56, 58
- Membrane Lipid Metabolism: 50, 33
- Arginine and proline metabolism: 32, 27
- Lipopolysaccharide Biosynthesis / Recycling: 31, 23
- Transport: 30, 49
- Inorganic Ion Transport and Metabolism: 29, 28
- Transport, Outer Membrane: 27, 11
- Murein Recycling: 25, 16
- PHAs Metabolism: 24, 2
- Oxidative Phosphorylation: 23, 44
- Transport, extracellular: 22, 17
- Purine and Pyrimidine Biosynthesis: 22, 21
- Tyrosine, Tryptophan, and Phenylalanine Metabolism: 20, 22
- Valine, leucine, and isoleucine metabolism: 19, 17
- Methionine Metabolism: 17, 14
- Lysine metabolism: 16, 10
- Reactions with no subsystem: 14, 12
- Citric Acid Cycle: 13, 18
- Cysteine Metabolism: 13, 13
- Threonine and Lysine Metabolism: 13, 14
- Murein Biosynthesis: 12, 6
- Histidine metabolism: 11, 13
- Glycolysis / Gluconeogenesis: 11, 15
- Aromatic Compounds Degradation, B Ketoadipate pathway: 10, 6
- Pyruvate metabolism: 9, 14
- Folate Metabolism: 9, 7
- Alanine and Aspartate Metabolism: 8, 10
- 4 hydroxyphenylacetate catabolism: 7, 9
- Glycine and Serine Metabolism: 7, 7
- Pentose phosphate pathway: 7, 6
- Glutamate metabolism: 7, 9
- Tyrosine metabolism: 6, 6
- Nitrogen metabolism: 6, 3
- Anaplerotic Reactions: 6, 6
- Lipids: 5, 2
- Vitamins and Cofactor Biosynthesis: 5, 3
- Amino Acid Metabolism: 5, 5
- Energy Metabolism: 5, 3
- Valine, leucine and isoleucine degradation: 5, 3
- Sulfur metabolism: 4, 2
- Aromatic Compound degradation: 4, 2
- NAD Metabolism: 4, 2
- Fatty Acid Degradation: 3, 4
- Folate biosynthesis: 3, 2
- Fatty acid activation: 3, 2
- Glyoxylate and dicarboxylate metabolism: 3, 2
- Methylglyoxal Metabolism: 3, 3
- Glycine, serine, alanine, and threonine metabolism: 3, 2
- Propanoate metabolism: 2, 3
- Nucleotide Metabolism: 2, 1
- TCA cycle: 2, 2
- Aromatic Compounds Degradation, Toluene Pathway: 2, 1
- Transport, ABC system: 2, 5
- Fatty Acid Metabolism: 2, 0
- Riboflavin metabolism: 2, 3
- Carbohydrates and related molecules: 2, 1
- Glyoxylate Metabolism: 2, 1
- Calvin cycle/Pentose phosphate pathway: 2, 2
- Glutathione metabolism: 2, 1
- Biomass and maintenance functions: 2, 3
- Gluconeogenesis: 2, 2
- Respiration: 2, 2
- Benzoate degradation: 1, 3
- Aminosugars metabolism: 1, 0
- Nucleotides and nucleic acids: 1, 0
- Thiamine metabolism: 1, 0
- IMP Biosynthesis: 1, 2
- Alternate Carbon and Nitrogen source, Amines and Polyamines Metabolism: 1, 0
- Other Amino Acid Metabolism: 1, 1
- Pyrimidine metabolism: 1, 1
- Purine metabolism: 1, 0
- Phenylacetyl-CoA pathway: 1, 3
- Phosphate and sulfur: 1, 0
- Membrane bioenergetics: 1, 1
- Photosynthesis: 1, 0
- Glycerolipid metabolism: 1, 1
- Butanoate metabolism: 1, 0
- Terpenoid backbone biosynthesis: 1, 1
- Amino acids and related molecules: 1, 1
- Central Metabolism: 1, 1
- Channel-type facilitator: 1, 6
- Polyprenyl Metabolism: 1, 1
- Other: 1, 0
- Aromatic Acid Breakdown: 1, 1
- Phenylalanine metabolism: 1, 5
- Vitamin B6 metabolism: 1, 1
- Pyridoxine Metabolism: 1, 1
- Carbon fixation: 1, 0
- Nucleotides: 1, 2
- Glycine, serine and threonine metabolism: 1, 1
- Oxidoreduction of electron transfer metabolites: 1, 1
- SUCC transport: 1, 1
- Cofactor and Prosthetic Group Metabolism: 1, 3
- Tryptophan metabolism: 1, 2

Biomass reaction Biomass reaction: 0.000215957 10-Formyltetrahydrofolate + 0.497466 L-Alanine + 0.000215957 S-Adenosyl-L-methionine + 0.286451 L-Arginine + 0.233442 L-Asparagine + 0.233442 L-Aspartate + 52.4155 ATP + 0.00504062 Calcium + 0.00504062 Chloride + 0.000557809 Coenzyme A + 9.68419e-05 Co2+ + 0.129292 CTP + 0.000686609 Cu2+ + 0.0886878 L-Cysteine + 0.0253397 DATP + 0.0261638 DCTP + 0.0261638 DGTP + 0.0253397 DTTP + 0.000215957 Flavin adenine dinucleotide oxidized + 0.00650293 Fe2+ + 0.00756142 Fe3+ + 0.254849 L-Glutamine + 0.254849 L-Glutamate + 0.59329 Glycine + 0.208303 GTP + 47.0666 H2O + 0.0917461 L-Histidine + 0.281354 L-Isoleucine + 0.189029 Potassium + 0.436303 L-Leucine + 0.332324 L-Lysine + 0.148832 L-Methionine + 0.00840103 Magnesium + 0.000215957 5,10-Methylenetetrahydrofolate + 0.000669178 Mn2+ + 9.68419e-05 Menaquinol 8 + 0.00177318 Nicotinamide adenine dinucleotide + 0.000432883 Nicotinamide adenine dinucleotide phosphate + 0.179414 L-Phenylalanine + 0.214074 L-Proline + 0.000215957 Pyridoxal 5'-phosphate + 0.000215957 Riboflavin + 0.208977 L-Serine + 0.004201 Sulfate + 0.000215957 5,6,7,8-Tetrahydrofolate + 0.000215957 Thiamine diphosphate + 0.245675 L-Threonine + 0.0550478 L-Tryptophan + 0.133541 L-Tyrosine + 0.0968419 Undecaprenyl-diphospho-N-acetylmuramoyl-(N-acetylglucosamine)-L-ala-D-glu-meso-2,6-diaminopimeloyl-D-ala-D-ala + 0.139553 UTP + 0.409798 L-Valine + 0.000330231 Zinc => 52.2462 ADP + 52.2462 H+ + 52.242 Phosphate + 0.749462 Diphosphate